Pentose phosphate pathway in Corynebacterium resistens (strain DSM 45100 / JCM 12819 / GTC 2026)
Subsystem of Path2Models BMID000000140342, a genome-scale metabolic model of Corynebacterium resistens (strain DSM 45100 / JCM 12819 / GTC 2026). It holds 22 reactions and 33 genes.
The model assigns no subsystems; reactions are grouped by the KEGG pathway of their KEGG reaction, so a group may be only a fragment of its pathway. Arrows are two-way because the pipeline did not curate directions.

1. D-fructose-1,6-bisphosphate D-glyceraldehyde-3-phosphate-lyase (glycerone-phosphate-forming) (MNXR2184_i), EC 4.1.2.13
   D-fructofuranose 1,6-bisphosphate(4-) <=> D-glyceraldehyde 3-phosphate + glycerone phosphate  (intracellular)
   Genes: CRES_0286 or MetaCyc_GIVW_298_MONOMER
   KEGG R01068, R01070

2. 2-deoxy-D-ribose-5-phosphate acetaldehyde-lyase (D-glyceraldehyde-3-phosphate-forming) (MNXR1794_i), EC 4.1.2.4
   D-glyceraldehyde 3-phosphate + acetaldehyde <=> 2-deoxy-D-ribofuranose 5-phosphate(2-)  (intracellular)
   Genes: CRES_0388 or CRES_1969 or MetaCyc_GIVW_401_MONOMER or MetaCyc_GIVW_2010_MONOMER
   KEGG R01066

3. R02750 (MNXR34453_i), EC 2.7.1.15
   H(+) + 2-deoxy-D-ribofuranose 5-phosphate(2-) + ADP <=> ATP + Deoxyribose  (intracellular)
   Genes: CRES_2154
   KEGG R02750

4. 2-deoxy-D-ribose 1-phosphate 1,5-phosphomutase (MNXR4396_i), EC 5.4.2.7
   2-deoxy-alpha-D-ribose 1-phosphate(2-) <=> 2-deoxy-D-ribofuranose 5-phosphate(2-)  (intracellular)
   Genes: MetaCyc_GIVW_400_MONOMER
   KEGG R02749

5. Sedoheptulose-7-phosphate:D-glyceraldehyde-3-phosphate glycolaldehyde transferase (MNXR56324_i), EC 2.2.1.1
   sedoheptulose 7-phosphate(2-) + D-glyceraldehyde 3-phosphate <=> D-xylulose 5-phosphate(2-) + D-ribose 5-phosphate  (intracellular)
   Genes: CRES_1073 or MetaCyc_GIVW_1099_MONOMER
   KEGG R01641

6. ATP:D-ribose-5-phosphate diphosphotransferase (MNXR55861_i), EC 2.7.6.1
   H(+) + AMP + 5-phosphoribosyl diphosphate <=> ATP + D-ribose 5-phosphate  (intracellular)
   Genes: CRES_1629 or MetaCyc_GIVW_1665_MONOMER
   KEGG R01049

7. ATP:D-ribose 5-phosphotransferase (MNXR57089_i), EC 2.7.1.15
   H(+) + ADP + D-ribose 5-phosphate <=> ATP + beta-D-ribose  (intracellular)
   Genes: CRES_2154
   KEGG R01051

8. D-ribose-5-phosphate aldose-ketose-isomerase (MNXR55894_i), EC 5.3.1.20, 5.3.1.6
   D-ribulose 5-phosphate(2-) <=> D-ribose 5-phosphate  (intracellular)
   Genes: CRES_0620 or MetaCyc_GIVW_639_MONOMER
   KEGG R01056

9. D-Ribose 1,5-phosphomutase (MNXR55844_i), EC 5.4.2.2, 5.4.2.7
   alpha-D-ribose 1-phosphate(2-) <=> D-ribose 5-phosphate  (intracellular)
   Genes: CRES_0394
   KEGG R01057

10. D-Ribulose-5-phosphate 3-epimerase (MNXR4653_i), EC 5.1.3.1
   D-xylulose 5-phosphate(2-) <=> D-ribulose 5-phosphate(2-)  (intracellular)
   Genes: CRES_1092 or MetaCyc_GIVW_1118_MONOMER
   KEGG R01529

11. 6-phospho-D-gluconate:NADP+ 2-oxidoreductase (decarboxylating) (MNXR2793_i), EC 1.1.1.-, 1.1.1.44
   CO(2) + D-ribulose 5-phosphate(2-) + NADPH <=> 6-phosphonatooxy-D-gluconate + NADP(+)  (intracellular)
   Genes: CRES_0997 or MetaCyc_GIVW_1022_MONOMER
   KEGG R01528

12. 6-Phospho-D-glucono-1,5-lactone lactonohydrolase (MNXR4190_i), EC 3.1.1.31
   H2O + 6-O-phosphono-D-glucono-1,5-lactone <=> H(+) + 6-phosphonatooxy-D-gluconate  (intracellular)
   Genes: CRES_1077 or MetaCyc_GIVW_1103_MONOMER
   KEGG R02035

13. ATP:D-Gluconate 6-phosphotransferase (MNXR2794_i), EC 2.7.1.12
   H(+) + 6-phosphonatooxy-D-gluconate + ADP <=> ATP + D-gluconate  (intracellular)
   Genes: CRES_0106 or MetaCyc_GIVW_117_MONOMER
   KEGG R01737

14. D-Glucono-1,5-lactone lactonohydrolase (MNXR5689_i), EC 3.1.1.17
   H2O + D-glucono-1,5-lactone <=> H(+) + D-gluconate  (intracellular)
   KEGG R01519

15. D-glucose-6-phosphate:NADP+ 1-oxidoreductase (MNXR2456_i), EC 1.1.1.49
   H(+) + 6-O-phosphono-D-glucono-1,5-lactone + NADPH <=> NADP(+) + beta-D-glucose 6-phosphate(2-)  (intracellular)
   Genes: CRES_1075 or MetaCyc_GIVW_1101_MONOMER
   KEGG R00835, R02736

16. alpha-D-Glucose 6-phosphate ketol-isomerase (MNXR6501_i), EC 5.1.3.15, 5.3.1.9
   alpha-D-glucose 6-phosphate(2-) <=> beta-D-glucose 6-phosphate(2-)  (intracellular)
   Genes: CRES_0367
   KEGG R02739

17. D-Fructose 6-phosphate:D-glyceraldehyde-3-phosphate glycolaldehyde transferase (MNXR35646_i), EC 2.2.1.1
   D-xylulose 5-phosphate(2-) + D-erythrose 4-phosphate(2-) <=> D-glyceraldehyde 3-phosphate + beta-D-fructofuranose 6-phosphate(2-)  (intracellular)
   Genes: CRES_1073 or MetaCyc_GIVW_1099_MONOMER
   KEGG R01067, R01830

18. sedoheptulose-7-phosphate:D-glyceraldehyde-3-phosphate glyceronetransferase (MNXR35645_i), EC 2.2.1.2
   D-erythrose 4-phosphate(2-) + beta-D-fructofuranose 6-phosphate(2-) <=> sedoheptulose 7-phosphate(2-) + D-glyceraldehyde 3-phosphate  (intracellular)
   Genes: CRES_1074 or MetaCyc_GIVW_1100_MONOMER
   KEGG R01827, R08575

19. ATP:D-fructose-6-phosphate 1-phosphotransferase (MNXR39694_i), EC 2.7.1.11
   H(+) + D-fructofuranose 1,6-bisphosphate(4-) + ADP <=> ATP + beta-D-fructofuranose 6-phosphate(2-)  (intracellular)
   Genes: CRES_1382 or CRES_1589 or MetaCyc_GIVW_1417_MONOMER
   KEGG R00756, R04779

20. D-Fructose-1,6-bisphosphate 1-phosphohydrolase (MNXR39683_i), EC 3.1.3.11
   H2O + D-fructofuranose 1,6-bisphosphate(4-) <=> beta-D-fructofuranose 6-phosphate(2-) + phosphate  (intracellular)
   Genes: CRES_1589 or CRES_1382 or MetaCyc_GIVW_1623_MONOMER
   KEGG R00762, R04780

21. alpha-D-Glucose 6-phosphate ketol-isomerase (MNXR35757_i), EC 5.3.1.9
   beta-D-fructofuranose 6-phosphate(2-) <=> alpha-D-glucose 6-phosphate(2-)  (intracellular)
   Genes: CRES_0367 or MetaCyc_GIVW_380_MONOMER
   KEGG R02740

22. ADP:D-fructose-6-phosphate 1-phosphotransferase (MNXR39702_i), EC 2.7.1.146
   H(+) + AMP + D-fructofuranose 1,6-bisphosphate(4-) <=> ADP + beta-D-fructofuranose 6-phosphate(2-)  (intracellular)
   Genes: CRES_1382 or CRES_1589
   KEGG R05805, R09084